Sulfur cycle - Sphingomonas hankookensis
KEGG pathway shan01320
Organism: Sphingomonas hankookensis (Prokaryotes > Bacteria > Alphaproteobacteria > Sphingomonas)
Genes are placed on KEGG's reference pathway by orthology. The organism may not use every step.
Class: Pathway map

Assimilatory sulfate reduction, sulfate => H2S (module M00176, complete in this genome):
1) Sulfate => Adenylyl sulfate. ATP + Sulfate <=> Diphosphate + Adenylyl sulfate (R00529, EC 2.7.7.4). Catalysed by bifunctional enzyme CysN/CysC: cysN (PPZ50_16840); sulfate adenylyltransferase subunit 2: cysD (PPZ50_16835).
2) Adenylyl sulfate => 3'-Phosphoadenylyl sulfate. ATP + Adenylyl sulfate <=> ADP + 3'-Phosphoadenylyl sulfate (R00509, EC 2.7.1.25). Catalysed by bifunctional enzyme CysN/CysC: cysN.
3) 3'-Phosphoadenylyl sulfate => Sulfite. Thioredoxin + 3'-Phosphoadenylyl sulfate <=> Thioredoxin disulfide + Sulfite + Adenosine 3',5'-bisphosphate (R02021, EC 1.8.4.8). Catalysed by phosphoadenosine phosphosulfate reductase: PPZ50_13075.
4) Sulfite => Hydrogen sulfide. Hydrogen sulfide + 3 NADP+ + 3 H2O <=> Sulfite + 3 NADPH + 3 H+ (R00858, EC 1.8.1.2). Catalysed by sulfite reductase (NADPH) flavoprotein alpha-component: PPZ50_09875; sulfite reductase (NADPH) hemoprotein beta-component: PPZ50_13060.

Further reactions:
* Hydrogen sulfide => L-Cysteine. O-Acetyl-L-serine + Hydrogen sulfide <=> L-Cysteine + Acetate (R00897, EC 2.5.1.47). Catalysed by cysteine synthase: cysK (PPZ50_07615), PPZ50_08720, PPZ50_15885.

Modules complete in this genome:
* Cysteine biosynthesis, serine => cysteine (M00021)
* Assimilatory sulfate reduction, sulfate => H2S (M00176)
